A KEGG organism pathway
Organism: Sphingobium sp. YBL2 (Prokaryotes > Bacteria > Alphaproteobacteria > Sphingobium)
Projected from a reference pathway through KEGG orthologs, so not all of it need apply to this organism.
Only part of this genome's gene assignments is listed here.

Reaction sequence 1:
(1) Acetyl-[acyl-carrier protein] + Malonyl-[acyl-carrier protein] => Acetoacetyl-[acp]. Acetyl-[acyl-carrier protein] + Malonyl-[acyl-carrier protein] <=> Acetoacetyl-[acp] + CO2 + Acyl-carrier protein (R04355, EC 2.3.1.179). Catalysed by 3-oxoacyl-[acyl-carrier-protein] synthase II: TZ53_15875.
(2) Acetoacetyl-[acp] <=> (3R)-3-Hydroxybutanoyl-[acyl-carrier protein]. (3R)-3-Hydroxybutanoyl-[acyl-carrier protein] + NADP+ <=> Acetoacetyl-[acp] + NADPH + H+ (R04533, EC 1.1.1.100). Catalysed by 3-oxoacyl-[acyl-carrier protein] reductase: TZ53_05310, TZ53_07820, TZ53_09035, TZ53_10990, TZ53_15865, TZ53_17110, TZ53_18265, TZ53_18420, TZ53_24760.
(3) (3R)-3-Hydroxybutanoyl-[acyl-carrier protein] <=> But-2-enoyl-[acyl-carrier protein]. (3R)-3-Hydroxybutanoyl-[acyl-carrier protein] <=> But-2-enoyl-[acyl-carrier protein] + H2O (R04428, EC 4.2.1.59). Catalysed by 3-hydroxyacyl-[acyl-carrier-protein] dehydratase: TZ53_14995.
(4) But-2-enoyl-[acyl-carrier protein] <=> Butyryl-[acp]. Butyryl-[acp] + NAD+ <=> But-2-enoyl-[acyl-carrier protein] + NADH + H+ (R04429, EC 1.3.1.9). Catalysed by enoyl-[acyl-carrier protein] reductase I: TZ53_10600; enoyl-[acyl-carrier protein] reductase II: TZ53_00365. Alternatively: Butyryl-[acp] + NADP+ <=> But-2-enoyl-[acyl-carrier protein] + NADPH + H+ (R04430, EC 1.3.1.10). Catalysed by enoyl-[acyl-carrier protein] reductase I: TZ53_10600.
(5) Butyryl-[acp] + Malonyl-[acyl-carrier protein] => 3-Oxohexanoyl-[acp]. Butyryl-[acp] + Malonyl-[acyl-carrier protein] <=> 3-Oxohexanoyl-[acp] + CO2 + Acyl-carrier protein (R04952, EC 2.3.1.179). Catalysed by 3-oxoacyl-[acyl-carrier-protein] synthase II: TZ53_15875.
(6) 3-Oxohexanoyl-[acp] <=> (3R)-3-Hydroxyhexanoyl-[acyl-carrier protein]. (3R)-3-Hydroxyhexanoyl-[acyl-carrier protein] + NADP+ <=> 3-Oxohexanoyl-[acp] + NADPH + H+ (R04953, EC 1.1.1.100). Catalysed by 3-oxoacyl-[acyl-carrier protein] reductase: TZ53_05310, TZ53_07820, TZ53_09035, TZ53_10990, TZ53_15865, TZ53_17110, TZ53_18265, TZ53_18420, TZ53_24760.
(7) (3R)-3-Hydroxyhexanoyl-[acyl-carrier protein] <=> trans-Hex-2-enoyl-[acp]. (3R)-3-Hydroxyhexanoyl-[acyl-carrier protein] <=> trans-Hex-2-enoyl-[acp] + H2O (R04954, EC 4.2.1.59). Catalysed by 3-hydroxyacyl-[acyl-carrier-protein] dehydratase: TZ53_14995.
(8) trans-Hex-2-enoyl-[acp] <=> Hexanoyl-[acp]. Hexanoyl-[acp] + NAD+ <=> trans-Hex-2-enoyl-[acp] + NADH + H+ (R04955, EC 1.3.1.9). Catalysed by enoyl-[acyl-carrier protein] reductase I: TZ53_10600; enoyl-[acyl-carrier protein] reductase II: TZ53_00365. Alternatively: Hexanoyl-[acp] + NADP+ <=> trans-Hex-2-enoyl-[acp] + NADPH + H+ (R04956, EC 1.3.1.10). Catalysed by enoyl-[acyl-carrier protein] reductase I: TZ53_10600.
(9) Hexanoyl-[acp] + Malonyl-[acyl-carrier protein] => 3-Oxooctanoyl-[acp]. Hexanoyl-[acp] + Malonyl-[acyl-carrier protein] <=> 3-Oxooctanoyl-[acp] + CO2 + Acyl-carrier protein (R04957, EC 2.3.1.179). Catalysed by 3-oxoacyl-[acyl-carrier-protein] synthase II: TZ53_15875.
(10) 3-Oxooctanoyl-[acp] <=> (3R)-3-Hydroxyoctanoyl-[acyl-carrier protein]. (3R)-3-Hydroxyoctanoyl-[acyl-carrier protein] + NADP+ <=> 3-Oxooctanoyl-[acp] + NADPH + H+ (R04536, EC 1.1.1.100). Catalysed by 3-oxoacyl-[acyl-carrier protein] reductase: TZ53_05310, TZ53_07820, TZ53_09035, TZ53_10990, TZ53_15865, TZ53_17110, TZ53_18265, TZ53_18420, TZ53_24760.
(11) (3R)-3-Hydroxyoctanoyl-[acyl-carrier protein] <=> trans-Oct-2-enoyl-[acp]. (3R)-3-Hydroxyoctanoyl-[acyl-carrier protein] <=> trans-Oct-2-enoyl-[acp] + H2O (R04537, EC 4.2.1.59). Catalysed by 3-hydroxyacyl-[acyl-carrier-protein] dehydratase: TZ53_14995.
(12) trans-Oct-2-enoyl-[acp] <=> Octanoyl-[acp]. Octanoyl-[acp] + NAD+ <=> trans-Oct-2-enoyl-[acp] + NADH + H+ (R04958, EC 1.3.1.9). Catalysed by enoyl-[acyl-carrier protein] reductase I: TZ53_10600; enoyl-[acyl-carrier protein] reductase II: TZ53_00365. Alternatively: Octanoyl-[acp] + NADP+ <=> trans-Oct-2-enoyl-[acp] + NADPH + H+ (R04959, EC 1.3.1.10). Catalysed by enoyl-[acyl-carrier protein] reductase I: TZ53_10600.
(13) Octanoyl-[acp] + Malonyl-[acyl-carrier protein] => 3-Oxodecanoyl-[acp]. Octanoyl-[acp] + Malonyl-[acyl-carrier protein] <=> 3-Oxodecanoyl-[acp] + CO2 + Acyl-carrier protein (R04960, EC 2.3.1.179). Catalysed by 3-oxoacyl-[acyl-carrier-protein] synthase II: TZ53_15875.
(14) 3-Oxodecanoyl-[acp] <=> (3R)-3-Hydroxydecanoyl-[acyl-carrier protein]. (3R)-3-Hydroxydecanoyl-[acyl-carrier protein] + NADP+ <=> 3-Oxodecanoyl-[acp] + NADPH (R04534, EC 1.1.1.100). Catalysed by 3-oxoacyl-[acyl-carrier protein] reductase: TZ53_05310, TZ53_07820, TZ53_09035, TZ53_10990, TZ53_15865, TZ53_17110, TZ53_18265, TZ53_18420, TZ53_24760.
(15) (3R)-3-Hydroxydecanoyl-[acyl-carrier protein] <=> trans-Dec-2-enoyl-[acp]. (3R)-3-Hydroxydecanoyl-[acyl-carrier protein] <=> trans-Dec-2-enoyl-[acp] + H2O (R04535, EC 4.2.1.59). Catalysed by 3-hydroxyacyl-[acyl-carrier-protein] dehydratase: TZ53_14995.
(16) trans-Dec-2-enoyl-[acp] <=> Decanoyl-[acp]. Decanoyl-[acp] + NAD+ <=> trans-Dec-2-enoyl-[acp] + NADH + H+ (R04961, EC 1.3.1.9). Catalysed by enoyl-[acyl-carrier protein] reductase I: TZ53_10600; enoyl-[acyl-carrier protein] reductase II: TZ53_00365. Alternatively: Decanoyl-[acp] + NADP+ <=> trans-Dec-2-enoyl-[acp] + NADPH + H+ (R04962, EC 1.3.1.10). Catalysed by enoyl-[acyl-carrier protein] reductase I: TZ53_10600.
(17) Decanoyl-[acp] + Malonyl-[acyl-carrier protein] => 3-Oxododecanoyl-[acp]. Decanoyl-[acp] + Malonyl-[acyl-carrier protein] <=> 3-Oxododecanoyl-[acp] + CO2 + Acyl-carrier protein (R04963, EC 2.3.1.179). Catalysed by 3-oxoacyl-[acyl-carrier-protein] synthase II: TZ53_15875.
(18) 3-Oxododecanoyl-[acp] <=> (3R)-3-Hydroxydodecanoyl-[acyl-carrier protein]. (3R)-3-Hydroxydodecanoyl-[acyl-carrier protein] + NADP+ <=> 3-Oxododecanoyl-[acp] + NADPH + H+ (R04964, EC 1.1.1.100). Catalysed by 3-oxoacyl-[acyl-carrier protein] reductase: TZ53_05310, TZ53_07820, TZ53_09035, TZ53_10990, TZ53_15865, TZ53_17110, TZ53_18265, TZ53_18420, TZ53_24760.
(19) (3R)-3-Hydroxydodecanoyl-[acyl-carrier protein] <=> trans-Dodec-2-enoyl-[acp]. (3R)-3-Hydroxydodecanoyl-[acyl-carrier protein] <=> trans-Dodec-2-enoyl-[acp] + H2O (R04965, EC 4.2.1.59). Catalysed by 3-hydroxyacyl-[acyl-carrier-protein] dehydratase: TZ53_14995.
(20) trans-Dodec-2-enoyl-[acp] <=> Dodecanoyl-[acyl-carrier protein]. Dodecanoyl-[acyl-carrier protein] + NAD+ <=> trans-Dodec-2-enoyl-[acp] + NADH + H+ (R04724, EC 1.3.1.9). Catalysed by enoyl-[acyl-carrier protein] reductase I: TZ53_10600; enoyl-[acyl-carrier protein] reductase II: TZ53_00365. Alternatively: Dodecanoyl-[acyl-carrier protein] + NADP+ <=> trans-Dodec-2-enoyl-[acp] + NADPH + H+ (R04725, EC 1.3.1.10). Catalysed by enoyl-[acyl-carrier protein] reductase I: TZ53_10600.
(21) Dodecanoyl-[acyl-carrier protein] + Malonyl-[acyl-carrier protein] => 3-Oxotetradecanoyl-[acp]. Dodecanoyl-[acyl-carrier protein] + Malonyl-[acyl-carrier protein] <=> 3-Oxotetradecanoyl-[acp] + CO2 + Acyl-carrier protein (R04726, EC 2.3.1.179). Catalysed by 3-oxoacyl-[acyl-carrier-protein] synthase II: TZ53_15875.
(22) 3-Oxotetradecanoyl-[acp] <=> (3R)-3-Hydroxytetradecanoyl-[acyl-carrier protein]. (3R)-3-Hydroxytetradecanoyl-[acyl-carrier protein] + NADP+ <=> 3-Oxotetradecanoyl-[acp] + NADPH + H+ (R04566, EC 1.1.1.100). Catalysed by 3-oxoacyl-[acyl-carrier protein] reductase: TZ53_05310, TZ53_07820, TZ53_09035, TZ53_10990, TZ53_15865, TZ53_17110, TZ53_18265, TZ53_18420, TZ53_24760.
(23) (3R)-3-Hydroxytetradecanoyl-[acyl-carrier protein] <=> trans-Tetradec-2-enoyl-[acp]. (3R)-3-Hydroxytetradecanoyl-[acyl-carrier protein] <=> trans-Tetradec-2-enoyl-[acp] + H2O (R04568, EC 4.2.1.59). Catalysed by 3-hydroxyacyl-[acyl-carrier-protein] dehydratase: TZ53_14995.
(24) trans-Tetradec-2-enoyl-[acp] <=> Tetradecanoyl-[acp]. Tetradecanoyl-[acp] + NAD+ <=> trans-Tetradec-2-enoyl-[acp] + NADH + H+ (R04966, EC 1.3.1.9). Catalysed by enoyl-[acyl-carrier protein] reductase I: TZ53_10600; enoyl-[acyl-carrier protein] reductase II: TZ53_00365. Alternatively: Tetradecanoyl-[acp] + NADP+ <=> trans-Tetradec-2-enoyl-[acp] + NADPH + H+ (R04967, EC 1.3.1.10). Catalysed by enoyl-[acyl-carrier protein] reductase I: TZ53_10600.
(25) Tetradecanoyl-[acp] + Malonyl-[acyl-carrier protein] => 3-Oxohexadecanoyl-[acp]. Tetradecanoyl-[acp] + Malonyl-[acyl-carrier protein] <=> 3-Oxohexadecanoyl-[acp] + CO2 + Acyl-carrier protein (R04968, EC 2.3.1.179). Catalysed by 3-oxoacyl-[acyl-carrier-protein] synthase II: TZ53_15875.
(26) 3-Oxohexadecanoyl-[acp] <=> (3R)-3-Hydroxypalmitoyl-[acyl-carrier protein]. (3R)-3-Hydroxypalmitoyl-[acyl-carrier protein] + NADP+ <=> 3-Oxohexadecanoyl-[acp] + NADPH + H+ (R04543, EC 1.1.1.100). Catalysed by 3-oxoacyl-[acyl-carrier protein] reductase: TZ53_05310, TZ53_07820, TZ53_09035, TZ53_10990, TZ53_15865, TZ53_17110, TZ53_18265, TZ53_18420, TZ53_24760.
(27) (3R)-3-Hydroxypalmitoyl-[acyl-carrier protein] <=> trans-Hexadec-2-enoyl-[acp]. (3R)-3-Hydroxypalmitoyl-[acyl-carrier protein] <=> trans-Hexadec-2-enoyl-[acp] + H2O (R04544, EC 4.2.1.59). Catalysed by 3-hydroxyacyl-[acyl-carrier-protein] dehydratase: TZ53_14995.
(28) trans-Hexadec-2-enoyl-[acp] <=> Hexadecanoyl-[acp]. Hexadecanoyl-[acp] + NAD+ <=> trans-Hexadec-2-enoyl-[acp] + NADH + H+ (R04969, EC 1.3.1.9). Catalysed by enoyl-[acyl-carrier protein] reductase I: TZ53_10600; enoyl-[acyl-carrier protein] reductase II: TZ53_00365. Alternatively: Hexadecanoyl-[acp] + NADP+ <=> trans-Hexadec-2-enoyl-[acp] + NADPH + H+ (R04970, EC 1.3.1.10). Catalysed by enoyl-[acyl-carrier protein] reductase I: TZ53_10600.

Reaction sequence 2 (genes listed for only part of it):
(1) Acetyl-CoA <=> Malonyl-CoA. ATP + Acetyl-CoA + HCO3- <=> ADP + Orthophosphate + Malonyl-CoA (R00742, EC 6.4.1.2). Catalysed by acetyl-CoA carboxylase, biotin carboxylase subunit: TZ53_11785; acetyl-CoA carboxylase carboxyl transferase subunit alpha: TZ53_15030; acetyl-CoA carboxylase carboxyl transferase subunit beta: TZ53_17410; acetyl-CoA carboxylase biotin carboxyl carrier protein: TZ53_11790.
(2) Malonyl-CoA => Malonyl-[acyl-carrier protein]. Malonyl-CoA + Acyl-carrier protein <=> CoA + Malonyl-[acyl-carrier protein] (R01626, EC 2.3.1.39). Catalysed by [acyl-carrier-protein] S-malonyltransferase: TZ53_15855.
(3) From the substrate of step 1: Acetyl-CoA => Acetyl-[acyl-carrier protein]. Reaction R01624.
(4) Acetyl-[acyl-carrier protein] + Malonyl-[acyl-carrier protein] => Acetoacetyl-[acp]. Reaction R04355 (TZ53_15875), as in step 1 of reaction sequence 1.
* Alternative to steps 3-4: Acetyl-CoA + Malonyl-[acyl-carrier protein] => Acetoacetyl-[acp]. Acetyl-CoA + Malonyl-[acyl-carrier protein] <=> Acetoacetyl-[acp] + CoA + CO2 (R10707, EC 2.3.1.180). Catalysed by 3-oxoacyl-[acyl-carrier-protein] synthase III: TZ53_11500.

Further reactions:
* Hexadecanoic acid => Palmitoyl-CoA. ATP + Hexadecanoic acid + CoA <=> AMP + Palmitoyl-CoA + Diphosphate (R01280, EC 6.2.1.3). Catalysed by long-chain-fatty-acid---CoA ligase: TZ53_04395, TZ53_05805, TZ53_17095, TZ53_20955.
* Acyl-[acyl-carrier protein] + Malonyl-[acyl-carrier protein] => 3-Oxoacyl-[acyl-carrier protein]. Acyl-[acyl-carrier protein] + Malonyl-[acyl-carrier protein] <=> 3-Oxoacyl-[acyl-carrier protein] + CO2 + Acyl-carrier protein (R02768, EC 2.3.1.179). Catalysed by 3-oxoacyl-[acyl-carrier-protein] synthase II: TZ53_15875.
* 3-Oxoacyl-[acyl-carrier protein] <=> (3R)-3-Hydroxyacyl-[acyl-carrier protein]. (3R)-3-Hydroxyacyl-[acyl-carrier protein] + NADP+ <=> 3-Oxoacyl-[acyl-carrier protein] + NADPH + H+ (R02767, EC 1.1.1.100). Catalysed by 3-oxoacyl-[acyl-carrier protein] reductase: TZ53_05310, TZ53_07820, TZ53_09035, TZ53_10990, TZ53_15865, TZ53_17110, TZ53_18265, TZ53_18420, TZ53_24760.
* (3R)-3-Hydroxyacyl-[acyl-carrier protein] <=> trans-2,3-Dehydroacyl-[acyl-carrier protein]. (3R)-3-Hydroxyacyl-[acyl-carrier protein] <=> trans-2,3-Dehydroacyl-[acyl-carrier protein] + H2O (R10208, EC 4.2.1.59). Catalysed by 3-hydroxyacyl-[acyl-carrier-protein] dehydratase: TZ53_14995.
* trans-2,3-Dehydroacyl-[acyl-carrier protein] <=> Acyl-[acyl-carrier protein]. Acyl-[acyl-carrier protein] + NAD+ <=> trans-2,3-Dehydroacyl-[acyl-carrier protein] + NADH + H+ (R01403, EC 1.3.1.9). Catalysed by enoyl-[acyl-carrier protein] reductase I: TZ53_10600; enoyl-[acyl-carrier protein] reductase II: TZ53_00365.
* trans-2,3-Dehydroacyl-[acyl-carrier protein] <=> Acyl-[acyl-carrier protein]. Acyl-[acyl-carrier protein] + NADP+ <=> trans-2,3-Dehydroacyl-[acyl-carrier protein] + NADPH + H+ (R01404, EC 1.3.1.10). Catalysed by enoyl-[acyl-carrier protein] reductase I: TZ53_10600.
* Hexadecanoyl-[acp] + Malonyl-[acyl-carrier protein] => 3-Oxostearoyl-[acp]. Hexadecanoyl-[acp] + Malonyl-[acyl-carrier protein] <=> 3-Oxostearoyl-[acp] + Acyl-carrier protein + CO2 (R07762, EC 2.3.1.179). Catalysed by 3-oxoacyl-[acyl-carrier-protein] synthase II: TZ53_15875.
* 3-Oxostearoyl-[acp] <=> (3R)-3-Hydroxyoctadecanoyl-[acyl-carrier protein]. 3-Oxostearoyl-[acp] + NADPH + H+ <=> (3R)-3-Hydroxyoctadecanoyl-[acyl-carrier protein] + NADP+ (R07763, EC 1.1.1.100). Catalysed by 3-oxoacyl-[acyl-carrier protein] reductase: TZ53_05310, TZ53_07820, TZ53_09035, TZ53_10990, TZ53_15865, TZ53_17110, TZ53_18265, TZ53_18420, TZ53_24760.
* (3R)-3-Hydroxyoctadecanoyl-[acyl-carrier protein] <=> (2E)-Octadecenoyl-[acp]. (3R)-3-Hydroxyoctadecanoyl-[acyl-carrier protein] <=> (2E)-Octadecenoyl-[acp] + H2O (R07764, EC 2.3.1.-, 4.2.1.-). Catalysed by 3-hydroxyacyl-[acyl-carrier-protein] dehydratase: TZ53_14995.
* (2E)-Octadecenoyl-[acp] <=> Octadecanoyl-[acyl-carrier protein]. (2E)-Octadecenoyl-[acp] + NADH + H+ <=> Octadecanoyl-[acyl-carrier protein] + NAD+ (R07765, EC 1.3.1.9). Catalysed by enoyl-[acyl-carrier protein] reductase I: TZ53_10600; enoyl-[acyl-carrier protein] reductase II: TZ53_00365.
* Long-chain fatty acid => Long-chain acyl-CoA. ATP + Long-chain fatty acid + CoA <=> AMP + Diphosphate + Long-chain acyl-CoA (R00390, EC 6.2.1.3). Catalysed by long-chain-fatty-acid---CoA ligase: TZ53_04395, TZ53_05805, TZ53_17095, TZ53_20955.

The pathway described above: Fatty acid biosynthesis - Sphingobium sp. YBL2
KEGG pathway syb00061
Class: Metabolism > Lipid metabolism

Modules complete in this genome:
* beta-Oxidation, acyl-CoA synthesis (M00086)
* Fatty acid biosynthesis, initiation (M00082)
* Fatty acid biosynthesis, elongation (M00083)
